Pentose phosphate pathway in an organism or community that the file does not name
Subsystem of ModelinRefCondition_sqdg181_c (bgoli/cbmpy-dev), a genome-scale metabolic model of an organism or community that the file does not name. It holds 12 reactions.
The model file names no subsystems; reactions are grouped by the subsystem or pathway that their identifiers have in BiGG, VMH, KEGG or MetaCyc, so a group may be only a fragment of its pathway.

- D-Glucose 6-phosphate + Nicotinamide adenine dinucleotide phosphate => H+ + Nicotinamide adenine dinucleotide phosphate - reduced + 6-phospho-D-glucono-1,5-lactone in the cytosol. beta-D-Glucose-6-phosphate_NADP+ 1-oxoreductase (EC 1.1.1.363, 1.1.1.49), no gene assigned.
- H2O + 6-phospho-D-glucono-1,5-lactone => H+ + 6-Phospho-D-gluconate in the cytosol. 6-phosphogluconolactonase (EC 3.1.1.31), no gene assigned.
- Nicotinamide adenine dinucleotide phosphate + 6-Phospho-D-gluconate => CO2 + Nicotinamide adenine dinucleotide phosphate - reduced + D-Ribulose 5-phosphate in the cytosol. phosphogluconate dehydrogenase (EC 1.1.1.351, 1.1.1.44), no gene assigned.
- alpha-D-Ribose 5-phosphate <=> D-Ribulose 5-phosphate in the cytosol. ribose-5-phosphate isomerase (EC 5.3.1.6), no gene assigned.
- D-Ribulose 5-phosphate <=> D-Xylulose 5-phosphate in the cytosol. ribulose 5-phosphate 3-epimerase (EC 5.1.3.1), no gene assigned.
- alpha-D-Ribose 5-phosphate + D-Xylulose 5-phosphate <=> Glyceraldehyde 3-phosphate + Sedoheptulose 7-phosphate in the cytosol. transketolase (EC 2.2.1.1), no gene assigned.
- Glyceraldehyde 3-phosphate + Sedoheptulose 7-phosphate <=> D-Erythrose 4-phosphate + D-Fructose 6-phosphate in the cytosol. transaldolase (EC 2.2.1.2), no gene assigned.
- Sedoheptulose 1,7-bisphosphate <=> D-Erythrose 4-phosphate + Dihydroxyacetone phosphate in the cytosol. Sedoheptulose 1,7-bisphosphate D-glyceraldehyde-3-phosphate-lyase (EC 4.1.2, 4.1.2.13), no gene assigned.
- D-Erythrose 4-phosphate + D-Xylulose 5-phosphate <=> Glyceraldehyde 3-phosphate + D-Fructose 6-phosphate in the cytosol. transketolase(2) (EC 2.2.1.1), no gene assigned.
- ATP + Sedoheptulose 7-phosphate => ADP + H+ + Sedoheptulose 1,7-bisphosphate in the cytosol. phosphofructokinase (s7p) (EC 2.7.1, 2.7.1.11), no gene assigned.
- H2O + Sedoheptulose 1,7-bisphosphate => Phosphate + Sedoheptulose 7-phosphate in the cytosol. sedoheptulose-bisphosphatase (EC 3.1.3.11, 3.1.3.37), no gene assigned.
- D-Glucose 6-phosphate + Nicotinamide adenine dinucleotide phosphate => H+ + Nicotinamide adenine dinucleotide phosphate - reduced + 6-phospho-D-glucono-1,5-lactone in the cytosol. glucose 6-phosphate dehydrogenase, no gene assigned.